Organism: Saccharomyces cerevisiae
Category: Metabolite Pathway / Metabolic

Reactions and transport:
1. Hydrogen Ion + Glycerone phosphate + NADPH => NADP + Glycerol 3-phosphate
2. (2E)-Hexadecenoyl-CoA + Glycerol 3-phosphate => Coenzyme A + 1-palmitoylglycerol 3-phosphate; catalysed by Glycerol-3-phosphate O-acyltransferase (GPT2, SCT1)
3. Palmityl-CoA + 1-palmitoylglycerol 3-phosphate => Coenzyme A + PA(10:0/15:1(9Z)); catalysed by oleoyl-CoA: lysophosphatidate acyltransferase (LOA1, ALE1, TGL4, SLC1, TGL5)
4. Transport: PA(10:0/15:1(9Z)) [Endoplasmic Reticulum] => PA(10:0/15:1(9Z)) [Mitochondrial Outer Membrane]; transporter: ERMES COMPLEX (MMM1, MDM12, MDM10, MDM34)
5. Transport: PA(10:0/15:1(9Z)) [Mitochondrial Outer Membrane] => PA(10:0/15:1(9Z)) [Inner Membrane]; transporter: Ups1/Mdm35p heterodimer (UPS1, MDM35)
6. Cytidine triphosphate + PA(10:0/15:1(9Z)) + Hydrogen Ion => Pyrophosphate + CDP-DG(10:0/15:1(9Z)); catalysed by Phosphatidate cytidylyltransferase (CDS1, TAM41); EC 2.7.7.41
7. Glycerol 3-phosphate + CDP-DG(10:0/15:1(9Z)) => Cytidine monophosphate + PGP(16:0/16:0) + Hydrogen Ion; catalysed by CDP-diacylglycerol--glycerol-3-phosphate 3-phosphatidyltransferase (PGS1); EC 2.7.8.5
8. Water + PGP(16:0/16:0) => PG(16:0/16:0) + Phosphate; catalysed by Phosphatidylglycerophosphatase GEP4, mitochondrial (GEP4); EC 3.1.3.27
9. PG(16:0/16:0) + CDP-DG(18:1(9Z)/27:0) => Cytidine monophosphate + Hydrogen Ion + CL(10:0/15:1(9Z)/18:1(9Z)/27:0); catalysed by Cardiolipin synthase (CMP-forming) (CRD1); EC 2.7.8.41
10. CL(10:0/15:1(9Z)/18:1(9Z)/27:0) => CL(10:0/15:1(9Z)/18:1(9Z)/27:0) (the change is not specified)
11. CL(10:0/15:1(9Z)/18:1(9Z)/27:0) => 1-MLCL(0:0/10:0/15:1(9Z)/18:1(9Z)); catalysed by lipase Cldp1 (CENPK1137D_3078)
12. 1-MLCL(0:0/10:0/15:1(9Z)/18:1(9Z)) => 2-MLCL(10:0/15:1(9Z)/18:1(9Z)/0:0)
13. 2-MLCL(10:0/15:1(9Z)/18:1(9Z)/0:0) => 2-MLCL(10:0/15:1(9Z)/18:1(9Z)/0:0) (the change is not specified)
14. 2-MLCL(10:0/15:1(9Z)/18:1(9Z)/0:0) => CL(10:0/15:1(9Z)/18:1(9Z)/27:0); catalysed by transacylase Taz1p (CENPK1137D_1833)

Proteins:
Glycerol-3-phosphate O-acyltransferase 2 (GPT2, P36148); Glycerol-3-phosphate O-acyltransferase 1 (SCT1, P32784); acyl-CoA:lyso-phospholipid acyltransferase (ALE1, Q08548); Probable 1-acyl-sn-glycerol-3-phosphate acyltransferase (SLC1, P33333); Lipase 4 (TGL4, P36165); Lysophosphatidic acid:oleoyl-CoA acyltransferase 1 (LOA1, Q06508); Lipase 5 (TGL5, Q12043); CDP-diacylglycerol--glycerol-3-phosphate 3-phosphatidyltransferase (PGS1, P25578); Phosphatidate cytidylyltransferase, mitochondrial (TAM41, P53230); Phosphatidylglycerophosphatase GEP4, mitochondrial (GEP4, P38812); Protein UPS1, mitochondrial (UPS1, Q05776); Mitochondrial distribution and morphology protein 34 (MDM34, P53083); Phosphatidate cytidylyltransferase (CDS1, P38221); Mitochondrial distribution and morphology protein 35 (MDM35, O60200); Maintenance of mitochondrial morphology protein 1 (MMM1, P41800); Mitochondrial distribution and morphology protein 10 (MDM10, P18409); Mitochondrial distribution and morphology protein 12 (MDM12, Q92328); Cardiolipin synthase (CMP-forming) (CRD1, Q07560); lipase Cldp1 (CENPK1137D_3078, N1P9W4); transacylase Taz1p (CENPK1137D_1833, N1NWI7)

Metabolites:
(2E)-Hexadecenoyl-CoA; 1-MLCL(0:0/10:0/15:1(9Z)/18:1(9Z)); 1-palmitoylglycerol 3-phosphate; 2-MLCL(10:0/15:1(9Z)/18:1(9Z)/0:0); CDP-DG(10:0/15:1(9Z)); CDP-DG(18:1(9Z)/27:0); CL(10:0/15:1(9Z)/18:1(9Z)/27:0); Coenzyme A; Cytidine monophosphate; Cytidine triphosphate; Glycerol 3-phosphate; Glycerone phosphate; Hydrogen Ion; NADP; NADPH; PA(10:0/15:1(9Z)); PG(16:0/16:0); PGP(16:0/16:0); Palmityl-CoA; Phosphate; Pyrophosphate; Water

Description:
The biosynthesis of cardiolipin (CL) begins in the endoplasmic reticulum. Glycerone phosphate interacts with an NADPH resulting in the release of NADP and glycerol 3-phosphate. Glycerol 3-phosphate reacts with glycerol-3-phosphate O-acyltransferase resulting in the release of 1-acyl-sn-glycerol 3-phosphate (lysophosphatidic acid or LysoPA). The resulting compound reacts with an acyl-CoA via lysophosphatidate acyltransferase, resulting in the release of a phosphatidic acid (PA or 1,2-diacyl-sn-glycerol 3-phosphate). Phosphatidic acid is transported to the mitochondrial outer membrane. Once in, it gets transported into the mitochondrial inner membrane. The phosphatidic acid reacts with cytidine triphosphate through a phosphatidate cytidyltransferase resulting in the release of a CDP-diacylglycerol (CDP-DG). The resulting compound reacts with a glycerol 3-phosphate through a CDP-diacylglycerol-glycerol-3-phosphate 3-phosphatidyltransferase resulting in the release of cytidine monophosphate and phosphatidylglycerophosphate (PGP). PGP reacts with phosphatidylglycerophosphatase GEP4 resulting in the release of phosphatidylglycerol (PG). PG reacts with a CDP-DG through a cardiolipin synthase resulting in the release of CL and cytidine monophosphate. Cardiolipin remodelling begins with the removal of an acyl chain to form 1-monolysocardiolipin (1-MLCL) via the lipase Cld1p. This is followed by the enzyme Taz1p transferring an acyl chain from a phospholipid (e.g. phosphatidylcholine) to reform cardiolipin.

References:
PMID 8196651, PMID 7961476, PMID 15210723, PMID 7476212, PMID 8789261, PMID 9169874, PMID 11544256, PMID 8196765, PMID 24374639, PMID 7608137, PMID 1332308, PMID 8972579, PMID 8203164

Pathway: Cardiolipin Biosynthesis CL(10:0/15:1(9Z)/18:1(9Z)/27:0) (SMP0004316, PW005114)